One subsystem of model.sbml (mishakula-group/BioEMMA_article), a genome-scale metabolic model of an organism or community that the file does not name: 13 reactions and 19 genes.
The model file names no subsystems; reactions are grouped by the subsystem or pathway that their identifiers have in BiGG, VMH, KEGG or MetaCyc, so a group may be only a fragment of its pathway.

reaction | equation | compartment | EC | gene rule | PMID
(5-Glutamyl)-peptide:amino-acid 5-glutamyltransferase | H2O + R-S-Glutathione <=> L-Glutamate + R-S-Cysteinylglycine | cytosol | 2.3.2.2 | eco:b3447 | -
Gamma-Glutamylcysteine Synthetase | ATP + L-Glutamate + L-Cysteine => ADP + Phosphate + H+ + gamma-Glutamylcysteine | cytosol | 6.3.2.2 | eco:b0581 or eco:b2688 | -
Glutathione Synthase | ATP + Glycine + gamma-Glutamylcysteine => ADP + Phosphate + GSH + H+ | cytosol | 6.3.2.3 | eco:b2947 | -
gamma-L-Glutamyl-L-cysteinyl-glycine:spermidine ligase (ADP-forming) | ATP + GSH + Spermidine => ADP + Phosphate + H+ + Glutathionylspermidine | cytosol | 6.3.1.8, 6.3.1.9 | eco:b2988 or orb:IPMB12_02005 or pcol:F1325_03865 | -
gamma-L-Glutamyl-L-cysteinyl-glycine:spermidine amidase | H2O + Glutathionylspermidine <=> GSH + Spermidine | cytosol | 3.5.1.-, 3.5.1.78 | eco:b2988 or orb:IPMB12_02005 or pcol:F1325_03865 | -
Glutathione:L-Amino-Acid 5-Glutamyltransferase | GSH + L-Amino acid <=> Cys-Gly + (5-L-Glutamyl)-L-amino acid | cytosol | 2.3.2.2 | eco:b3447 | -
L-cysteinylglycine dipeptidase | H2O + Cys-Gly <=> Glycine + L-Cysteine | cytosol | 3.4.11.1, 3.4.11.2, 3.4.11.23 | nit:NAL212_2064 or eco:b0237 or eco:b0932 or nii:Nit79A3_1360 or eco:b4260 or eco:b2523 | -
Cytosol Aminopeptidase | H2O + R-S-Cysteinylglycine <=> Glycine + R-S-Alanine | cytosol | 3.4.11.1, 3.4.11.2, 3.4.11.23 | nit:NAL212_2064 or eco:b0237 or eco:b0932 or nii:Nit79A3_1360 or eco:b4260 or eco:b2523 | -
Glutathione Gamma-Glutamylaminopeptidase | H2O + GSH <=> L-Glutamate + Cys-Gly | cytosol | 2.3.2.2, 3.4.19.13 | eco:b3447 | -
Glutathione Reductase (Nadph) | NADPH + H+ + Oxidized glutathione <=> NADP + 2 GSH | cytosol | 1.6.4.2, 1.8.1.7 | eco:b3500 or llm:llmg_2331 | -
GLUTATHIONE PEROXIDASE 6 | H2O2 + 2 GSH => 2 H2O + Oxidized glutathione | cytosol | 1.11.1.9 | eco:b1710 | -
S-adenosylmethioninamine:cadaverine 3-aminopropyltransferase | S-Adenosylmethioninamine + Cadaverine <=> H+ + 5-Methylthioadenosine + Aminopropylcadaverine | cytosol | 2.5.1.16 | eco:b0121 | -
Isocitrate Dehydrogenase (Nadp+) | NADP + Isocitrate => NADPH + CO2 + 2-Oxoglutarate | cytosol | 1.1.1.42 | ecd:ECDH10B_1208 or eco:b1136 | -

Subsystem: Glutathione metabolism